Pantothenate and CoA biosynthesis - Erythrobacter sp. KY5
KEGG pathway erk00770
Organism: Erythrobacter sp. KY5 (Prokaryotes > Bacteria > Alphaproteobacteria > Erythrobacter)
Projected from a reference pathway through KEGG orthologs, so not all of it need apply to this organism.
Only part of this genome's gene assignments is listed here.
Class: Metabolism > Metabolism of cofactors and vitamins

Coenzyme A biosynthesis, pantothenate => CoA (module M00120, complete in this genome)
1) Pantothenate => D-4'-Phosphopantothenate. ATP + Pantothenate <=> ADP + D-4'-Phosphopantothenate (R03018, EC 2.7.1.33). Catalysed by type III pantothenate kinase: CD351_10495.
2) D-4'-Phosphopantothenate => (R)-4'-Phosphopantothenoyl-L-cysteine. CTP + D-4'-Phosphopantothenate + L-Cysteine <=> CMP + Diphosphate + (R)-4'-Phosphopantothenoyl-L-cysteine (R04231, EC 6.3.2.5). Catalysed by phosphopantothenoylcysteine decarboxylase / phosphopantothenate---cysteine ligase: CD351_15610.
3) (R)-4'-Phosphopantothenoyl-L-cysteine => Pantetheine 4'-phosphate. (R)-4'-Phosphopantothenoyl-L-cysteine <=> Pantetheine 4'-phosphate + CO2 (R03269, EC 4.1.1.36). Catalysed by phosphopantothenoylcysteine decarboxylase / phosphopantothenate---cysteine ligase: CD351_15610.
4) Pantetheine 4'-phosphate <=> Dephospho-CoA. ATP + Pantetheine 4'-phosphate <=> Diphosphate + Dephospho-CoA (R03035, EC 2.7.7.3). Catalysed by pantetheine-phosphate adenylyltransferase: CD351_09475.
5) Dephospho-CoA => CoA. ATP + Dephospho-CoA <=> ADP + CoA (R00130, EC 2.7.1.24). Catalysed by dephospho-CoA kinase: CD351_02110.

Pantothenate biosynthesis, valine/L-aspartate => pantothenate (module M00119, partly present)
1) L-Valine <=> 3-Methyl-2-oxobutanoic acid. L-Valine + 2-Oxoglutarate <=> 3-Methyl-2-oxobutanoic acid + L-Glutamate (R01214, EC 2.6.1.42). Catalysed by branched-chain amino acid aminotransferase: CD351_10110, CD351_12205.
2) 3-Methyl-2-oxobutanoic acid => 2-Dehydropantoate. 5,10-Methylenetetrahydrofolate + 3-Methyl-2-oxobutanoic acid + H2O <=> Tetrahydrofolate + 2-Dehydropantoate (R01226, EC 2.1.2.11). Catalysed by 3-methyl-2-oxobutanoate hydroxymethyltransferase: panB (CD351_09245).
3) 2-Dehydropantoate <=> (R)-Pantoate. Reaction R02472.
4) New starting compound: L-Aspartate => beta-Alanine. Reaction R00489.
5) (R)-Pantoate + beta-Alanine => Pantothenate. ATP + (R)-Pantoate + beta-Alanine <=> AMP + Diphosphate + Pantothenate (R02473, EC 6.3.2.1). Catalysed by pantoate--beta-alanine ligase: CD351_01455.

Further reactions
- Pantetheine 4'-phosphate <=> Dephospho-CoA. Dephospho-CoA + H2O <=> Pantetheine 4'-phosphate + AMP (R03036, EC 3.6.1.9). Catalysed by nucleoside triphosphate diphosphatase: CD351_10160.
- CoA + Apo-[acyl-carrier protein] => Acyl-carrier protein + Adenosine 3',5'-bisphosphate. CoA + Apo-[acyl-carrier protein] <=> Adenosine 3',5'-bisphosphate + Acyl-carrier protein (R01625, EC 2.7.8.7). Catalysed by holo-[acyl-carrier protein] synthase: CD351_07155.
- Pyruvate => (S)-2-Acetolactate. (S)-2-Acetolactate + CO2 <=> 2 Pyruvate (R00226, EC 2.2.1.6). Catalysed by acetolactate synthase I/II/III large subunit: CD351_08025, ilvB (CD351_09405), CD351_12520; acetolactate synthase I/III small subunit: CD351_09400.
- (S)-2-Acetolactate => (R)-2,3-Dihydroxy-3-methylbutanoate. (R)-2,3-Dihydroxy-3-methylbutanoate + NADP+ <=> (S)-2-Acetolactate + NADPH + H+ (R04439, EC 1.1.1.86). Catalysed by ketol-acid reductoisomerase: CD351_09395.
- (R)-2,3-Dihydroxy-3-methylbutanoate => 3-Methyl-2-oxobutanoic acid. (R)-2,3-Dihydroxy-3-methylbutanoate <=> 3-Methyl-2-oxobutanoic acid + H2O (R04441, EC 4.2.1.9). Catalysed by dihydroxy-acid dehydratase: ilvD (CD351_10790).
- Pantetheine => Pantetheine 4'-phosphate. ATP + Pantetheine <=> ADP + Pantetheine 4'-phosphate (R02971, EC 2.7.1.33). Catalysed by type III pantothenate kinase: CD351_10495.
- N-((R)-Pantothenoyl)-L-cysteine => (R)-4'-Phosphopantothenoyl-L-cysteine. ATP + N-((R)-Pantothenoyl)-L-cysteine <=> ADP + (R)-4'-Phosphopantothenoyl-L-cysteine (R04391, EC 2.7.1.33). Catalysed by type III pantothenate kinase: CD351_10495.

Modules complete in this genome
- Valine/isoleucine biosynthesis, pyruvate => valine / 2-oxobutanoate => isoleucine (M00019)
- Coenzyme A biosynthesis, pantothenate => CoA (M00120)
